Glutathione metabolism in Acinetobacter baumannii strain 480119.5
Subsystem of iCN718 strain model 480119.5, a genome-scale metabolic model of Acinetobacter baumannii strain 480119.5. It holds 5 reactions and 8 genes.

1. Alanyl aminopeptidase (cys-gly), EC 3.4.11.1, 3.4.11.2, 3.4.11.23
   Cys Gly C5H10N2O3S + H2O => L-Cysteine + Glycine  (cytosol)
   Genes: ABAYE3540 or ABAYE1469 or ABAYE1209

2. Gamma-glutamylcysteine synthetase, EC 6.3.2.2
   ATP C10H12N5O13P3 + L-Cysteine + L-Glutamate <=> ADP C10H12N5O10P2 + Gamma-L-Glutamyl-L-cysteine + H+ + Phosphate  (cytosol)
   Genes: ABAYE0116

3. Glutathione synthetase, EC 6.3.2.3
   ATP C10H12N5O13P3 + Gamma-L-Glutamyl-L-cysteine + Glycine <=> ADP C10H12N5O10P2 + Reduced glutathione + H+ + Phosphate  (cytosol)
   Genes: ABAYE0147

4. Glutathione peridoxase, EC 1.11.1.9
   2 Reduced glutathione + Hydrogen peroxide <=> Oxidized glutathione + 2 H2O  (cytosol)
   Genes: ABAYE2184 or ABAYE3713

5. Glutathione hydralase (periplasmic), EC 3.4.19, 3.4.19.13
   Reduced glutathione + H2O => Cys Gly C5H10N2O3S + L-Glutamate  (cytosol)
   Genes: ABAYE2905

Genes: ABAYE3540, ABAYE1469, ABAYE1209, ABAYE2184, ABAYE3713, ABAYE2905, ABAYE0116, ABAYE0147